Glutathione metabolism in Helicobacter pylori NQ4099
Subsystem of AGORA2 Helicobacter pylori NQ4099, a genome-scale metabolic model of Helicobacter pylori NQ4099, version 2.01. It holds 8 reactions and 5 genes.
Reactions are grouped by the subsystem they have in other AGORA2 strains.

1. (5-Glutamyl)-peptide:amino-acid 5-glutamyltransferase (5GLUP5T1), EC 2.3.2.2
   L-3-Cyanoalanine + L-glutamate + H+ <=> gamma-Glutamyl-beta-cyanoalanine + H2O  (cytoplasm)
   Genes: AYS69_RS06105

2. (5-Glutamyl)-peptide:amino-acid 5-glutamyltransferase (5GLUP5T2), EC 2.3.2.2
   L-3-Cyanoalanine + L-glutamate + 2 H+ => gamma-Glutamyl-3-aminopropiononitrile + CO2 + H2O  (cytoplasm)
   Genes: AYS69_RS06105

3. Alanyl Aminopeptidase (Cys-Gly) (AMPTASECG), EC 3.4.11.1, 3.4.11.2, 3.4.11.23, 3.4.13.-, 3.4.13.18
   L-cysteinylglycine + H2O => L-cysteine + Glycine  (cytoplasm)
   Genes: AYS69_RS07070 or AYS69_RS03565

4. Gamma-Glutamylcysteine Synthetase (GLUCYS), EC 6.3.2.2
   ATP + L-cysteine + L-glutamate => ADP + gamma-L-Glutamyl-L-cysteine + H+ + phosphate  (cytoplasm)

5. Glutathione Synthetase (GTHS), EC 6.3.2.3
   ATP + gamma-L-Glutamyl-L-cysteine + Glycine => ADP + Reduced glutathione + H+ + phosphate  (cytoplasm)

6. Glutathione:poly(4-glutamyl-cysteinyl)glycine 4-glutamylcysteinyltransferase (PGCGGCT)
   (gamma-Glutamylcysteine)n-glycine + Reduced glutathione <=> [Glu(-Cys)]n+1-Gly + Glycine  (cytoplasm)
   Genes: WP_001267670.1

7. Gamma-glutamyltransferase (GGTA), EC 2.3.2.2
   L-cysteinylglycine + L-glutamate => Reduced glutathione + H2O  (cytoplasm)
   Genes: AYS69_RS06105

8. trypanothione:hydroperoxide oxidoreductase (TPTHOR)
   N1,N8-Bis(glutathionyl)spermidine + Hydroperoxide <=> H2O + ROH + Trypanothione disulfide  (cytoplasm)
   Genes: WP_000412963.1

Genes: AYS69_RS06105, AYS69_RS07070, AYS69_RS03565, WP_001267670.1, WP_000412963.1